AGORA2 Erysipelotrichaceae nov ERR171269: Valine, leucine, and isoleucine metabolism
Organism: Erysipelotrichaceae nov ERR171269
23 reactions and 16 genes.

reaction | equation | compartment | EC | gene rule | PMID
(R)-2,3-Dihydroxy-3-methylpentanoate:NADP+ oxidoreductase | (R)-2,3-Dihydroxy-3-methylpentanoate + NADP+ ⇌ (R)-3-Hydroxy-3-methyl-2-oxopentanoate + H+ + NADPH | cytosol | 1.1.1.86 | ERR171269.contigs.RAST.CDS.5047 | -
(S)-2-Aceto-2-hydroxybutanoate isomerase | (S)-2-Aceto-2-hydroxybutanoate ⇌ (R)-3-Hydroxy-3-methyl-2-oxopentanoate | cytosol | 1.1.1.86, 5.4.99.3 | ERR171269.contigs.RAST.CDS.5047 | -
acyl-CoA dehydrogenase (Isobutiryl-CoA) | 2 isobutyryl-CoA(4-) + O2 → 2 2-Methylprop-2-enoyl-CoA + 2 H2O | cytosol | 1.3.8.1 | ERR171269.contigs.RAST.CDS.614 or ERR171269.contigs.RAST.CDS.1795 | -
dihydroxy-acid dehydratase (2,3-dihydroxy-3-methylbutanoate) | (R)-2,3-Dihydroxy-3-methylbutanoate → 3-methyl-2-oxobutanoate + H2O | cytosol | 4.2.1.9 | ERR171269.contigs.RAST.CDS.5046 | -
3-methyl-2-oxobutanoate synthase | 3-Carboxy-3-hydroxy-4-methylpentanoate + CoA + H+ ⇌ 3-methyl-2-oxobutanoate + Acetyl-CoA + H2O | cytosol | 2.3.3.13, 4.1.3.12 | ERR171269.contigs.RAST.CDS.2570 | -
Valine Transaminase | 2-Oxoglutarate + L-valine ⇌ 3-methyl-2-oxobutanoate + L-glutamate | cytosol | 2.6.1.42, 2.6.1.6 | ERR171269.contigs.RAST.CDS.4585 | -
Isoleucine Transaminase | 2-Oxoglutarate + L-isoleucine ⇌ 3-methyl-2-oxopentanoate + L-glutamate | cytosol | 2.6.1.42 | ERR171269.contigs.RAST.CDS.4585 | -
2-oxoisovalerate dehydrogenase (acylating; 3-methyl-2-oxopentanoate) | 3-methyl-2-oxopentanoate + CoA + NAD+ → 2-methylbutanoyl-CoA(4-) + CO2 + NADH | cytosol | 1.2.1.25 | - | -
(S)-2-methylbutanoyl-CoA:oxygen 2,3-oxidoreductase | 2 2-methylbutanoyl-CoA(4-) + O2 → 2 2-methylcrotonoyl-CoA(4-) + 2 H2O | cytosol | 1.3.8.1 | ERR171269.contigs.RAST.CDS.614 or ERR171269.contigs.RAST.CDS.1795 | -
Leucine Transaminase | 2-Oxoglutarate + L-leucine ⇌ 4-methyl-2-oxopentanoate + L-glutamate | cytosol | 2.6.1.42, 2.6.1.6, 2.6.1.67 | ERR171269.contigs.RAST.CDS.4585 | -
2-oxoisovalerate dehydrogenase (acylating; 4-methyl-2-oxopentaoate) | 4-methyl-2-oxopentanoate + CoA + NAD+ ⇌ CO2 + Isovaleryl-CoA + NADH | cytosol | 1.2.1.25 | - | -
Dihydroxy-acid dehydratase (2,3-dihydroxy-3-methylpentanoate) | (R)-2,3-Dihydroxy-3-methylpentanoate → 3-methyl-2-oxopentanoate + H2O | cytosol | 4.2.1.9 | ERR171269.contigs.RAST.CDS.5046 | -
3 hydroxyisobutyrate dehydrogenase | 3-hydroxy-2-methylpropanoate + NAD+ → 2-methyl-3-oxopropanoate + H+ + NADH | cytosol | 1.1.1.31 | ERR171269.contigs.RAST.CDS.617 | -
3-isopropylmalate dehydrogenase (EC 1.1.1.85) | 3-Carboxy-2-hydroxy-4-methylpentanoate + NAD+ ⇌ 3-Carboxy-4-methyl-2-oxopentanoate + H+ + NADH | cytosol | 1.1.1.85 | ERR171269.contigs.RAST.CDS.2573 | -
3-isopropylmalate dehydratase | 3-Carboxy-2-hydroxy-4-methylpentanoate ⇌ 2-Isopropylmaleate + H2O | cytosol | 4.2.1.33 | ERR171269.contigs.RAST.CDS.2572 or ERR171269.contigs.RAST.CDS.2571 or (ERR171269.contigs.RAST.CDS.2571 and ERR171269.contigs.RAST.CDS.2572) | -
2-isopropylmalate hydratase | 2-Isopropylmaleate + H2O ⇌ 3-Carboxy-3-hydroxy-4-methylpentanoate | cytosol | 4.2.1.33 | ERR171269.contigs.RAST.CDS.2572 or ERR171269.contigs.RAST.CDS.2571 or (ERR171269.contigs.RAST.CDS.2572 and ERR171269.contigs.RAST.CDS.2571) | -
ketol-acid reductoisomerase (2,3-dihydroxy-3-methylbutanoate) | (R)-2,3-Dihydroxy-3-methylbutanoate + NADP+ ⇌ (S)-2-Acetolactate + H+ + NADPH | cytosol | 1.1.1.86 | ERR171269.contigs.RAST.CDS.5047 | -
2-Acetolactate pyruvate-lyase (carboxylating) | (S)-2-Acetolactate + Thiamine diphosphate ⇌ Hydroxy ethyl Thiamin diphosphate + Pyruvate | cytosol | 2.2.1.6 | (ERR171269.contigs.RAST.CDS.5049 or ERR171269.contigs.RAST.CDS.2771) and (ERR171269.contigs.RAST.CDS.2770 or ERR171269.contigs.RAST.CDS.5048) | -
(S)-2-Aceto-2-hydroxybutanoate pyruvate-lyase (carboxylating) | 2-Oxobutanoate + Hydroxy ethyl Thiamin diphosphate ⇌ (S)-2-Aceto-2-hydroxybutanoate + Thiamine diphosphate | cytosol | 2.2.1.6 | (ERR171269.contigs.RAST.CDS.5048 or ERR171269.contigs.RAST.CDS.2770) and (ERR171269.contigs.RAST.CDS.2771 or ERR171269.contigs.RAST.CDS.5049) | -
pyruvatethiamin diphosphate acetaldehydetransferase | H+ + Pyruvate + Thiamine diphosphate → CO2 + Hydroxy ethyl Thiamin diphosphate | cytosol | 2.2.1.6 | (ERR171269.contigs.RAST.CDS.5048 or ERR171269.contigs.RAST.CDS.2770) and (ERR171269.contigs.RAST.CDS.2771 or ERR171269.contigs.RAST.CDS.5049) | -
(S)-2-Acetolactate isomerase | (S)-2-Acetolactate ⇌ 2-Oxo-3-hydroxyisovalerate | cytosol | 5.4.99.3, 1.1.1.86 | ERR171269.contigs.RAST.CDS.5047 | -
ketol-acid reductoisomerase (2,3-dihydroxy-3-methylbutanoate) | (R)-2,3-Dihydroxy-3-methylbutanoate + NADP+ ⇌ 2-Oxo-3-hydroxyisovalerate + H+ + NADPH | cytosol | 1.1.1.86 | ERR171269.contigs.RAST.CDS.5047 | -
2-Methylacetyl-CoA thiolase | 2-methylacetoacetyl-CoA(4-) + CoA → Acetyl-CoA + Propanoyl-CoA | cytosol | 2.3.1.16 | ERR171269.contigs.RAST.CDS.613 or ERR171269.contigs.RAST.CDS.612 | -